One subsystem of GCA_009680455.1 (dienerlab/2026_strain_course), a genome-scale metabolic model of an organism or community that the file does not name: 11 reactions and 5 genes.

- H2O + NADP + p-Hydroxybenzaldehyde ⇌ 2 H+ + NADPH + 4-Hydroxybenzoate in the cytosol. 4-Hydroxybenzaldehyde:NADP+ oxidoreductase (EC 1.2.1.96), encoded by WKRD01000014_1_20. KEGG R01294; MetaNetX MNXR106904.
- H2O + NADP + Benzaldehyde ⇌ 2 H+ + NADPH + Benzoate in the cytosol. benzaldehyde:NADP+ oxidoreductase (EC 1.2.1.7), encoded by WKRD01000014_1_20. KEGG R01420; MetaNetX MNXR106982.
- NAD + 2-phenylethanol ⇌ H+ + NADH + alpha-Tolualdehyde in the cytosol. Phenylethylalcohol:NAD+ oxidoreductase (EC 1.1.1.1), encoded by WKRD01000002_1_371 or WKRD01000004_1_43 or WKRD01000014_1_19. KEGG R02611; MetaNetX MNXR95722.
- D-Citramalate ⇌ H2O + Citraconate in the cytosol. (R)-2-Methylmalate hydro-lyase (EC 4.2.1.35), encoded by WKRD01000002_1_230. KEGG R03896; MetaNetX MNXR108509.
- NAD + Tyrosol ⇌ H+ + NADH + 4-Hydroxyphenylacetaldehyde in the cytosol. 4-Hydroxyphenylethanol:NAD+ oxidoreductase (EC 1.1.1.1), encoded by WKRD01000002_1_371 or WKRD01000004_1_43 or WKRD01000014_1_19. KEGG R04304; MetaNetX MNXR108795.
- H2O + NADP + p-Tolualdehyde ⇌ 2 H+ + NADPH + Toluate in the cytosol. p-Methylbenzaldehyde:NADP+ oxidoreductase (EC 1.2.1.7), encoded by WKRD01000014_1_20. KEGG R05289; MetaNetX MNXR109459.
- H2O + NAD + p-Tolualdehyde ⇌ 2 H+ + NADH + Toluate in the cytosol. Benzaldehyde dehydrogenase (EC 1.2.1.7), encoded by WKRD01000014_1_20. MetaNetX MNXR95031.
- H2O + NADP + o-Tolualdehyde ⇌ 2 H+ + NADPH + o-Toluate in the cytosol. rxn03934 (EC 1.2.1.7), encoded by WKRD01000014_1_20. KEGG R05663; MetaNetX MNXR109745.
- H2O + NADP + m-Tolualdehyde ⇌ 2 H+ + NADPH + m-toluate in the cytosol. rxn03935 (EC 1.2.1.7), encoded by WKRD01000014_1_20. KEGG R05664; MetaNetX MNXR109746.
- H2O + NAD + m-Tolualdehyde ⇌ 2 H+ + NADH + m-toluate in the cytosol. Benzaldehyde dehydrogenase (EC 1.2.1.7), encoded by WKRD01000014_1_20. MetaNetX MNXR94915.
- H2O + NADP + 3-Hydroxybenzaldehyde ⇌ 2 H+ + NADPH + 3-Hydroxybenzoate in the cytosol. 3-hydroxybenzaldehyde:NADP+ oxidoreductase (EC 1.2.1.7), encoded by WKRD01000014_1_20. KEGG R07666; MetaNetX MNXR111261.

Subsystem: 2,5-xylenol and 3,5-xylenol degradation